A KEGG organism pathway
Organism: Borreliella garinii BgVir (Prokaryotes > Bacteria > Spirochaetota > Borreliella)
Derived from the reference map by orthology, which does not show that the pathway is active here.

Genes:
KK9_0699: Hypothetical protein [K01448; EC 3.5.1.28]
KK9_0656: N-acetylmuramoyl-L-alanine amidase, putative [K01448; EC 3.5.1.28]
htrA (KK9_0103): HtrA [K04771; EC 3.4.21.107]
mtrC (KK9_0140): MtrC [K03585]

The pathway described above: Cationic antimicrobial peptide (CAMP) resistance - Borreliella garinii BgVir
KEGG pathway bgb01503
Class: Human Diseases > Drug resistance: antimicrobial
